Histidine metabolism in an organism or community that the file does not name
Subsystem of SRR9275463.asm1 (Gibbons-Lab/2021_microbiome_course_data), a genome-scale metabolic model of an organism or community that the file does not name. It holds 17 reactions and 13 genes.
The model file names no subsystems; reactions are grouped by the subsystem or pathway that their identifiers have in BiGG, VMH, KEGG or MetaCyc, so a group may be only a fragment of its pathway.

1. Phosphoribosylpyrophosphate synthetase (PRPPS), EC 2.7.6.1
   ATP + Alpha-D-Ribose 5-phosphate <=> AMP + H+ + 5-Phospho-alpha-D-ribose 1-diphosphate  (cytosol)
   Genes: k141_19_9 or k141_24_4

2. ATP phosphoribosyltransferase (ATPPRT), EC 2.4.2.17
   ATP + 5-Phospho-alpha-D-ribose 1-diphosphate => Diphosphate + 1-(5-Phosphoribosyl)-ATP  (cytosol)
   Genes: k141_54_113

3. Phosphoribosyl-ATP pyrophosphatase (PRATPP), EC 3.6.1.31
   H2O + 1-(5-Phosphoribosyl)-ATP => H+ + Diphosphate + 1-(5-Phosphoribosyl)-AMP  (cytosol)
   Genes: k141_2_4 or k141_54_114 or k141_54_48

4. Phosphoribosyl-AMP cyclohydrolase (PRAMPC), EC 3.5.4.19
   H2O + 1-(5-Phosphoribosyl)-AMP => 1-(5-Phosphoribosyl)-5-[(5-phosphoribosylamino)methylideneamino]imidazole-4-carboxamide  (cytosol)
   Genes: k141_2_4 or k141_54_48

5. 1-(5-phosphoribosyl)-5-[(5-phosphoribosylamino)methylideneamino)imidazole-4-carboxamide isomerase (PRMICI), EC 5.3.1.16
   1-(5-Phosphoribosyl)-5-[(5-phosphoribosylamino)methylideneamino]imidazole-4-carboxamide <=> 5-[(5-phospho-1-deoxyribulos-1-ylamino)methylideneamino]-1-(5-phosphoribosyl)imidazole-4-carboxamide  (cytosol)
   Genes: k141_2_9 or k141_54_47

6. Imidazole-glycerol-3-phosphate synthase (IG3PS), EC 2.4.2.-, 4.1.3.-
   L-Glutamine + 5-[(5-phospho-1-deoxyribulos-1-ylamino)methylideneamino]-1-(5-phosphoribosyl)imidazole-4-carboxamide => 5-Amino-1-(5-Phospho-D-ribosyl)imidazole-4-carboxamide + D-erythro-1-(Imidazol-4-yl)glycerol 3-phosphate + L-Glutamate + H+  (cytosol)
   Genes: k141_54_47 or (k141_2_8 and k141_54_47)

7. Imidazoleglycerol-phosphate dehydratase (IGPDH), EC 4.2.1.19
   D-erythro-1-(Imidazol-4-yl)glycerol 3-phosphate => H2O + 3-(Imidazol-4-yl)-2-oxopropyl phosphate  (cytosol)
   Genes: k141_2_6

8. Histidinol-phosphate transaminase (HSTPT), EC 2.6.1.9
   L-Glutamate + 3-(Imidazol-4-yl)-2-oxopropyl phosphate => 2-Oxoglutarate + L-Histidinol phosphate  (cytosol)
   Genes: k141_2_5 or k141_2_8 or k141_42_164

9. Histidinol-phosphatase (HISTP), EC 3.1.3.15
   H2O + L-Histidinol phosphate => L-Histidinol + Phosphate  (cytosol)
   Genes: k141_2_6

10. Histidinol dehydrogenase, cytosol (HDH), EC 1.1.1.23
   H2O + L-Histidinol + 2 NAD+ => 3 H+ + L-Histidine + 2 NADH  (cytosol)
   Genes: k141_2_4

11. Histidase r (HISDr), EC 4.3.1.3
   L-Histidine => Ammonium + Urocanate  (cytosol)
   Genes: k141_20_40

12. Urocanase (URCN), EC 4.2.1.49
   H2O + Urocanate => 4-Imidazolone-5-propanoate  (cytosol)

13. 4 Imidazolone 5 propanoate propionase (4IZ5PPH)
   4-Imidazolone-5-propanoate + H2O => N-Formimino-L-glutamate  (cytosol)

14. N Formimino L glutamate formiminohydrolase (NFLGLNH)
   H2O + N-Formimino-L-glutamate => Formamide + L-Glutamate  (cytosol)

15. Histidinol dehydrogenase (HISTD), EC 1.1.1.23
   H2O + L-Histidinol + 2 NAD+ => 3 H+ + L-Histidine + 2 NADH  (cytosol)
   Genes: k141_2_4

16. Histidinol dehydrogenase step (Histidinal forming) (HISTDa)
   L-Histidinol + NAD+ <=> H+ + L-histidinal + NADH  (cytosol)
   Genes: k141_2_4

17. Histidinol dehydrogenase (histidine forming) (HISTDb)
   H2O + L-histidinal + NAD+ => 2 H+ + L-Histidine + NADH  (cytosol)
   Genes: k141_2_4

Genes: k141_54_113, k141_2_4, k141_20_40, k141_2_6, k141_2_5, k141_2_8, k141_42_164, k141_54_47, k141_54_48, k141_54_114, k141_2_9, k141_19_9, k141_24_4